One subsystem of Path2Models BMID000000141262, a genome-scale metabolic model of Zymomonas mobilis subsp. mobilis (strain ATCC 31821 / ZM4 / CP4): 6 reactions and 7 genes.
The model assigns no subsystems; reactions are grouped by the KEGG pathway of their KEGG reaction, so a group may be only a fragment of its pathway. Arrows are two-way because the pipeline did not curate directions.

1. R07765, EC 1.3.1.93
   H(+) + NADH(2-) + (2E)-Octadecenoyl-[acp] ⇌ Octadecanoyl-[acyl-carrier protein] + NAD(+)  (intracellular)
   Genes: ZMO1692 or ZMO1652

2. R07764, EC 4.2.1.134
   H2O + (2E)-Octadecenoyl-[acp] ⇌ 3-Hydroxyoctadecanoyl-[acp]  (intracellular)
   Genes: ZMO1146

3. R07763, EC 1.1.1.100
   H(+) + 3-Oxostearoyl-[acp] + NADPH ⇌ 3-Hydroxyoctadecanoyl-[acp] + NADP(+)  (intracellular)
   Genes: ZMO1222 or ZMO1946

4. R07759, EC 1.1.1.-, 1.1.1.211, 1.1.1.330
   H(+) + 3-oxooctadecanoyl-CoA(4-) + NADPH ⇌ 3-hydroxyoctadecanoyl-CoA(4-) + NADP(+)  (intracellular)
   Genes: ZMO1222 or ZMO1946

5. R07762, EC 2.3.1.179, 2.3.1.199, 2.3.1.41
   CO(2) + 3-Oxostearoyl-[acp] + holo-[acyl-carrier protein] ⇌ carboxyacetyl-[acyl-carrier protein] + palmitoyl-[acyl-carrier protein]  (intracellular)
   Genes: ZMO1278

6. Palmitoyl-CoA hydrolase, EC 3.1.2.2, 3.1.2.22
   H2O + palmitoyl-CoA ⇌ H(+) + palmitate + CoA  (intracellular)
   Genes: ZMO0511

Genes: ZMO1692, ZMO1652, ZMO1146, ZMO1278, ZMO1222, ZMO1946, ZMO0511

Subsystem: Biosynthesis of unsaturated fatty acids